One subsystem of Rhodosporidium toruloides-GEM_v1.3.0 (ranaabarghout/kinGEMs), a genome-scale metabolic model of Rhodotorula toruloides NP11: 5 reactions and 4 genes.
The model file names no subsystems; reactions are grouped by the subsystem or pathway that their identifiers have in BiGG, VMH, KEGG or MetaCyc, so a group may be only a fragment of its pathway.

1. long-chain alcohol dehydrogenase (C10)
   decanol + H2O + 2 NAD → decanal + 2 H+ + 2 NADH  (cytoplasm)
   Genes: RHTO_01311 or RHTO_03062 or RHTO_03098 or RHTO_03559
   Note: Included by getModelFromHomology

2. long-chain aldehyde dehydrogenase (C10), EC 1.2.1.48
   decanal + H2O + NAD → decanoate + 2 H+ + NADH  (cytoplasm)
   Genes: RHTO_01311 or RHTO_03062 or RHTO_03098 or RHTO_03559
   Note: Included by getModelFromHomology

3. long-chain alcohol dehydrogenase (C12)
   dodecanol + H2O + 2 NAD → dodecanal + 2 H+ + 2 NADH  (cytoplasm)
   Genes: RHTO_01311 or RHTO_03062 or RHTO_03098 or RHTO_03559
   Note: Included by getModelFromHomology

4. long-chain aldehyde dehydrogenase (C12), EC 1.2.1.48
   dodecanal + H2O + NAD → decanoate + 2 H+ + NADH  (cytoplasm)
   Genes: RHTO_01311 or RHTO_03062 or RHTO_03098 or RHTO_03559
   Note: Included by getModelFromHomology

5. long-chain alcohol dehydrogenase (C16)
   hexadecanol + H2O + 2 NAD → hexadecanal + 2 H+ + 2 NADH  (cytoplasm)
   Genes: RHTO_01311 or RHTO_03062 or RHTO_03098 or RHTO_03559
   Note: Included by getModelFromHomology

Subsystem: Alkane metabolism